Model Exported from COBRA Toolbox (hongzhonglu/yeast_GEM_multi_omics_analysis), a genome-scale metabolic model of Saccharomyces cerevisiae S288C: subsystems with one or two reactions

1. 2-methylcitrate synthase
   H2O + oxaloacetate + propionyl-CoA -> 2-methylcitrate + CoA + H+  (cytoplasm)
   Genes: CIT3
2. methylglyoxal synthase
   dihydroxyacetone phosphate -> methylglyoxal + phosphate  (cytoplasm)
Subsystem: Propanoate metabolism

1. 8-amino-7-oxononanoate synthase
   H+ + L-alanine + pimeloyl-CoA -> 8-amino-7-oxononanoate + CO2 + CoA  (cytoplasm)
   Note: model.S(601,77) curated (PR #222)
Subsystem: Biotin metabolism

1. GPI-anchor assembly, step 2
   6-(N-acetyl-alpha-D-glucosaminyl)-1-phosphatidyl-1D-myo-inositol + H2O <-> 6-(alpha-D-glucosaminyl)-1-phosphatidyl-1D-myo-inositol + acetate + H+  (cytoplasm)
   Genes: GPI12
   Note: alternative MetaNetX ID MNXR95258 (PR #220) | KEGG ID curated (PR #220)
2. GPI-anchor assembly, step 9
   6-O-{alpha-D-mannosyl-(1->2)-alpha-D-mannosyl-(1->6)-2-O-[(2-aminoethyl)phosphoryl]-alpha-D-mannosyl-(1->4)-alpha-D-glucosaminyl}-O-acyl-1-phosphatidyl-1D-myo-inositol + phosphatidylethanolamine backbone <-> 6-[6-(2-aminoethylphosphoryl)-alpha-mannosyl-(1->6)-2-(2-aminoethylphosphoryl)-alpha-mannosyl-(1->6)-alpha-2-(2-aminoethylphosphoryl)mannosyl-(1->4)-alpha-glucosaminyl]-O-acyl-1-phosphatidyl-1D-myo-inositol + diglyceride backbone  (cytoplasm)
   Genes: GPI11 or GPI13
Subsystem: Glycosylphosphatidylinositol (gpi)-anchor biosynthesis

1. zymosterol transport
   zymosterol (s_1571) <-> zymosterol (s_1568)  (cytoplasm)
   Genes: PDR11 or AUS1
Subsystem: Transport [e, ce]

1. superoxide:superoxide oxidoreductase
   2 H+ + 2 superoxide -> hydrogen peroxide + oxygen  (cytoplasm)
   Genes: SOD2
   Note: added after new annotation (PR #142) | rxnDirection curated (PR #227)
2. superoxide:superoxide oxidoreductase
   2 H+ + 2 superoxide -> hydrogen peroxide + oxygen  (cytoplasm)
   Genes: SOD1
   Note: added after new annotation (PR #142) | rxnDirection curated (PR #227)
Subsystem: Superoxide metabolism

1. Zinc transporter YKE4
   Zn(2+) (s_4026) <-> Zn(2+) (s_4027)  (cytoplasm)
   Genes: ZRC1 or COT1
   Note: added after new annotation (PR #142)
Subsystem: Transport [m, v]

1. Acylamide aminohydrolase
   H2O + Benzamide <-> ammonium + Benzoate  (cytoplasm)
   Genes: AMD2
   Note: added after new annotation (PR #142)
Subsystem: Other

1. protein N6-(octanoyl)lysine:sulfur sulfurtransferase
   2 S-adenosyl-L-methionine + Protein N6-(octanoyl)lysine + 2 Sulfur donor <-> 2 L-methionine + Protein N6-(lipoyl)lysine + 2 5'-Deoxyadenosine  (cytoplasm)
   Genes: LIP5
   Note: added after new annotation (PR #142)
2. octanoyl-[acp]:sulfur sulfurtransferase
   octanoyl-ACP + 2 S-adenosyl-L-methionine + 2 Sulfur donor <-> 2 L-methionine + Lipoyl-[acp] + 2 5'-Deoxyadenosine  (cytoplasm)
   Genes: LIP5
   Note: added after new annotation (PR #142)
Subsystem: Lipoic acid metabolism

1. alkaline phosphatase
   H2O + cysteamine S-phosphate -> phosphate + cysteamine  (cytoplasm)
2. Cysteamine:oxygen oxidoreductase
   oxygen + cysteamine -> H+ + hypotaurine  (cytoplasm)
Subsystem: Taurine and hypotaurine metabolism